Tyrosine, Tryptophan, and Phenylalanine Metabolism in Lachnoanaerobaculum saburreum DSM 3986
Subsystem of EMBL GEMs Lachnoanaerobaculum saburreum DSM 3986, a genome-scale metabolic model of Lachnoanaerobaculum saburreum DSM 3986. It holds 21 reactions and 24 genes.
The model file names no subsystems; reactions are grouped by the subsystem or pathway that their identifiers have in BiGG, VMH, KEGG or MetaCyc, so a group may be only a fragment of its pathway.

- D-Erythrose 4-phosphate + H2O + Phosphoenolpyruvate -> 2-Dehydro-3-deoxy-D-arabino-heptonate 7-phosphate + Phosphate in the cytosol. 3-deoxy-D-arabino-heptulosonate 7-phosphate synthetase (EC 2.5.1.54), encoded by WP_008752521.1 or WP_040461545.1.
- 2-Dehydro-3-deoxy-D-arabino-heptonate 7-phosphate -> 3-Dehydroquinate + Phosphate in the cytosol. 3-dehydroquinate synthase (EC 4.2.3.4), encoded by WP_008751194.1.
- 3-Dehydroquinate -> 3-Dehydroshikimate + H2O in the cytosol. 3-dehydroquinate dehydratase, irreversible (EC 4.2.1.10), encoded by WP_008751095.1.
- 3-Dehydroshikimate + H+ + NADPH <-> NADP+ + Shikimate in the cytosol. Shikimate dehydrogenase (EC 1.1.1.282), encoded by WP_008751094.1.
- ATP + Shikimate -> ADP + H+ + Shikimate 5-phosphate in the cytosol. Shikimate kinase (EC 2.7.1.71), encoded by WP_008750808.1 or WP_008752171.1.
- Phosphoenolpyruvate + Shikimate 5-phosphate <-> 5-O-(1-Carboxyvinyl)-3-phosphoshikimate + Phosphate in the cytosol. 3-phosphoshikimate 1-carboxyvinyltransferase (EC 2.5.1.19), encoded by WP_008751082.1.
- 5-O-(1-Carboxyvinyl)-3-phosphoshikimate -> Chorismate + Phosphate in the cytosol. Chorismate synthase (EC 4.2.3.5), encoded by WP_008752205.1.
- Chorismate + L-Glutamine -> Anthranilate + L-Glutamate + H+ + Pyruvate in the cytosol. Anthranilate synthase (EC 4.1.3.27), encoded by WP_008752558.1 or WP_008752593.1 or WP_008752594.1 or (WP_008752593.1 and WP_008752594.1).
- Anthranilate + 5-Phospho-alpha-D-ribose 1-diphosphate -> Diphosphate + N-(5-Phospho-D-ribosyl)anthranilate in the cytosol. Anthranilate phosphoribosyltransferase (EC 2.4.2.18), encoded by WP_008752594.1 or WP_008752595.1.
- N-(5-Phospho-D-ribosyl)anthranilate -> 1-(2-Carboxyphenylamino)-1-deoxy-D-ribulose 5-phosphate in the cytosol. Phosphoribosylanthranilate isomerase (irreversible) (EC 5.3.1.24), encoded by WP_008752597.1.
- 1-(2-Carboxyphenylamino)-1-deoxy-D-ribulose 5-phosphate + H+ -> C'-(3-Indolyl)-glycerol 3-phosphate + CO2 + H2O in the cytosol. Indole-3-glycerol-phosphate synthase (EC 4.1.1.48), encoded by WP_008752596.1.
- C'-(3-Indolyl)-glycerol 3-phosphate + L-Serine -> Glyceraldehyde 3-phosphate + H2O + L-Tryptophan in the cytosol. Tryptophan synthase (indoleglycerol phosphate) (EC 4.2.1.20), encoded by (WP_008752307.1 and WP_008752599.1) or (WP_008752598.1 and WP_008752599.1).
- H2O + L-Tryptophan <-> Indole + Ammonium + Pyruvate in the cytosol. Tryptophanase (L-tryptophan) (EC 4.1.99.1), encoded by WP_008749791.1.
- Indole + L-Serine -> H2O + L-Tryptophan in the cytosol. Tryptophan synthase (indole) (EC 4.2.1.20), encoded by WP_008752307.1 or WP_008752598.1.
- C'-(3-Indolyl)-glycerol 3-phosphate -> Glyceraldehyde 3-phosphate + Indole in the cytosol. Tryptophan synthase (indoleglycerol phosphate) (EC 4.2.1.20), encoded by WP_008752599.1.
- 2-Oxoglutarate + L-Phenylalanine <-> L-Glutamate + Phenylpyruvate in the cytosol. Phenylalanine transaminase (EC 2.6.1.9), encoded by WP_008751312.1 or WP_008751955.1.
- 2-Oxoglutarate + L-Tyrosine <-> 3-(4-Hydroxyphenyl)pyruvate + L-Glutamate in the cytosol. Tyrosine transaminase (EC 2.6.1.1, 2.6.1.5, 2.6.1.57), encoded by WP_008751312.1 or WP_008751955.1.
- CoA + Phenylpyruvate + Ferredoxin (oxidized form 4:2) <-> CO2 + H+ + Phenylacetyl-CoA + Ferredoxin (reduced form 4:2) in the cytosol. Indolepyruvate ferredoxin oxidoreductase (phenylpyvurate), no gene assigned.
- Chorismate -> Prephenate in the cytosol. Chorismate mutase (EC 5.4.99.5), encoded by WP_008750972.1 or WP_008751301.1 or WP_040461545.1.
- NAD+ + Prephenate -> 3-(4-Hydroxyphenyl)pyruvate + CO2 + NADH in the cytosol. Prephenate dehydrogenase (EC 1.3.1.12), encoded by WP_008751083.1.
- H+ + Prephenate -> CO2 + H2O + Phenylpyruvate in the cytosol. Prephenate dehydratase (EC 4.2.1.91), encoded by WP_008751301.1.

Genes: WP_008752594.1, WP_008752595.1, WP_008752558.1, WP_008752593.1, WP_008750972.1, WP_008751301.1, WP_040461545.1, WP_008752205.1, WP_008752521.1, WP_008751194.1, WP_008751095.1, WP_008752596.1, WP_008751312.1, WP_008751955.1, WP_008751083.1, WP_008752597.1, WP_008751082.1, WP_008751094.1, WP_008750808.1, WP_008752171.1, WP_008749791.1, WP_008752307.1, WP_008752599.1, WP_008752598.1